Pathway: Fatty acid biosynthesis - Burkholderia sp. CCGE1001
KEGG pathway bug00061
Organism: Burkholderia sp. CCGE1001 (Prokaryotes > Bacteria > Betaproteobacteria > Burkholderia)
Derived from the reference map by orthology, which does not show that the pathway is active here.
Class: Metabolism > Lipid metabolism

## Fatty acid biosynthesis, elongation (module M00083, complete in this genome)
(1) Acetyl-[acyl-carrier protein] + Malonyl-[acyl-carrier protein] => Acetoacetyl-[acp]. Acetyl-[acyl-carrier protein] + Malonyl-[acyl-carrier protein] <=> Acetoacetyl-[acp] + CO2 + Acyl-carrier protein (R04355, EC 2.3.1.179, 2.3.1.41). Catalysed by 3-oxoacyl-[acyl-carrier-protein] synthase I: BC1001_2678, BC1001_2682; 3-oxoacyl-[acyl-carrier-protein] synthase II: BC1001_2545, BC1001_2679.
(2) Acetoacetyl-[acp] <=> (3R)-3-Hydroxybutanoyl-[acyl-carrier protein]. (3R)-3-Hydroxybutanoyl-[acyl-carrier protein] + NADP+ <=> Acetoacetyl-[acp] + NADPH + H+ (R04533, EC 1.1.1.100). Catalysed by 3-oxoacyl-[acyl-carrier protein] reductase: BC1001_0554, BC1001_0858, BC1001_1012, BC1001_1042, BC1001_1232, BC1001_1425, BC1001_1570, BC1001_2547, BC1001_2680, BC1001_3439, BC1001_4361, BC1001_4379.
(3) (3R)-3-Hydroxybutanoyl-[acyl-carrier protein] <=> But-2-enoyl-[acyl-carrier protein]. (3R)-3-Hydroxybutanoyl-[acyl-carrier protein] <=> But-2-enoyl-[acyl-carrier protein] + H2O (R04428, EC 4.2.1.59). Catalysed by 3-hydroxyacyl-[acyl-carrier-protein] dehydratase: BC1001_2153, BC1001_3442.
(4) But-2-enoyl-[acyl-carrier protein] <=> Butyryl-[acp]. Butyryl-[acp] + NAD+ <=> But-2-enoyl-[acyl-carrier protein] + NADH + H+ (R04429, EC 1.3.1.9). Catalysed by enoyl-[acyl-carrier protein] reductase / trans-2-enoyl-CoA reductase (NAD+): BC1001_1626.
(5) Butyryl-[acp] + Malonyl-[acyl-carrier protein] => 3-Oxohexanoyl-[acp]. Butyryl-[acp] + Malonyl-[acyl-carrier protein] <=> 3-Oxohexanoyl-[acp] + CO2 + Acyl-carrier protein (R04952, EC 2.3.1.179, 2.3.1.41). Catalysed by 3-oxoacyl-[acyl-carrier-protein] synthase I: BC1001_2678, BC1001_2682; 3-oxoacyl-[acyl-carrier-protein] synthase II: BC1001_2545, BC1001_2679.
(6) 3-Oxohexanoyl-[acp] <=> (3R)-3-Hydroxyhexanoyl-[acyl-carrier protein]. (3R)-3-Hydroxyhexanoyl-[acyl-carrier protein] + NADP+ <=> 3-Oxohexanoyl-[acp] + NADPH + H+ (R04953, EC 1.1.1.100). Catalysed by 3-oxoacyl-[acyl-carrier protein] reductase: BC1001_0554, BC1001_0858, BC1001_1012, BC1001_1042, BC1001_1232, BC1001_1425, BC1001_1570, BC1001_2547, BC1001_2680, BC1001_3439, BC1001_4361, BC1001_4379.
(7) (3R)-3-Hydroxyhexanoyl-[acyl-carrier protein] <=> trans-Hex-2-enoyl-[acp]. (3R)-3-Hydroxyhexanoyl-[acyl-carrier protein] <=> trans-Hex-2-enoyl-[acp] + H2O (R04954, EC 4.2.1.59). Catalysed by 3-hydroxyacyl-[acyl-carrier-protein] dehydratase: BC1001_2153, BC1001_3442.
(8) trans-Hex-2-enoyl-[acp] <=> Hexanoyl-[acp]. Hexanoyl-[acp] + NAD+ <=> trans-Hex-2-enoyl-[acp] + NADH + H+ (R04955, EC 1.3.1.9). Catalysed by enoyl-[acyl-carrier protein] reductase / trans-2-enoyl-CoA reductase (NAD+): BC1001_1626.
(9) Hexanoyl-[acp] + Malonyl-[acyl-carrier protein] => 3-Oxooctanoyl-[acp]. Hexanoyl-[acp] + Malonyl-[acyl-carrier protein] <=> 3-Oxooctanoyl-[acp] + CO2 + Acyl-carrier protein (R04957, EC 2.3.1.179, 2.3.1.41). Catalysed by 3-oxoacyl-[acyl-carrier-protein] synthase I: BC1001_2678, BC1001_2682; 3-oxoacyl-[acyl-carrier-protein] synthase II: BC1001_2545, BC1001_2679.
(10) 3-Oxooctanoyl-[acp] <=> (3R)-3-Hydroxyoctanoyl-[acyl-carrier protein]. (3R)-3-Hydroxyoctanoyl-[acyl-carrier protein] + NADP+ <=> 3-Oxooctanoyl-[acp] + NADPH + H+ (R04536, EC 1.1.1.100). Catalysed by 3-oxoacyl-[acyl-carrier protein] reductase: BC1001_0554, BC1001_0858, BC1001_1012, BC1001_1042, BC1001_1232, BC1001_1425, BC1001_1570, BC1001_2547, BC1001_2680, BC1001_3439, BC1001_4361, BC1001_4379.
(11) (3R)-3-Hydroxyoctanoyl-[acyl-carrier protein] <=> trans-Oct-2-enoyl-[acp]. (3R)-3-Hydroxyoctanoyl-[acyl-carrier protein] <=> trans-Oct-2-enoyl-[acp] + H2O (R04537, EC 4.2.1.59). Catalysed by 3-hydroxyacyl-[acyl-carrier-protein] dehydratase: BC1001_2153, BC1001_3442.
(12) trans-Oct-2-enoyl-[acp] <=> Octanoyl-[acp]. Octanoyl-[acp] + NAD+ <=> trans-Oct-2-enoyl-[acp] + NADH + H+ (R04958, EC 1.3.1.9). Catalysed by enoyl-[acyl-carrier protein] reductase / trans-2-enoyl-CoA reductase (NAD+): BC1001_1626.
(13) Octanoyl-[acp] + Malonyl-[acyl-carrier protein] => 3-Oxodecanoyl-[acp]. Octanoyl-[acp] + Malonyl-[acyl-carrier protein] <=> 3-Oxodecanoyl-[acp] + CO2 + Acyl-carrier protein (R04960, EC 2.3.1.179, 2.3.1.41). Catalysed by 3-oxoacyl-[acyl-carrier-protein] synthase I: BC1001_2678, BC1001_2682; 3-oxoacyl-[acyl-carrier-protein] synthase II: BC1001_2545, BC1001_2679.
(14) 3-Oxodecanoyl-[acp] <=> (3R)-3-Hydroxydecanoyl-[acyl-carrier protein]. (3R)-3-Hydroxydecanoyl-[acyl-carrier protein] + NADP+ <=> 3-Oxodecanoyl-[acp] + NADPH (R04534, EC 1.1.1.100). Catalysed by 3-oxoacyl-[acyl-carrier protein] reductase: BC1001_0554, BC1001_0858, BC1001_1012, BC1001_1042, BC1001_1232, BC1001_1425, BC1001_1570, BC1001_2547, BC1001_2680, BC1001_3439, BC1001_4361, BC1001_4379.
(15) (3R)-3-Hydroxydecanoyl-[acyl-carrier protein] <=> trans-Dec-2-enoyl-[acp]. (3R)-3-Hydroxydecanoyl-[acyl-carrier protein] <=> trans-Dec-2-enoyl-[acp] + H2O (R04535, EC 4.2.1.59). Catalysed by 3-hydroxyacyl-[acyl-carrier-protein] dehydratase: BC1001_2153, BC1001_3442.
(16) trans-Dec-2-enoyl-[acp] <=> Decanoyl-[acp]. Decanoyl-[acp] + NAD+ <=> trans-Dec-2-enoyl-[acp] + NADH + H+ (R04961, EC 1.3.1.9). Catalysed by enoyl-[acyl-carrier protein] reductase / trans-2-enoyl-CoA reductase (NAD+): BC1001_1626.
(17) Decanoyl-[acp] + Malonyl-[acyl-carrier protein] => 3-Oxododecanoyl-[acp]. Decanoyl-[acp] + Malonyl-[acyl-carrier protein] <=> 3-Oxododecanoyl-[acp] + CO2 + Acyl-carrier protein (R04963, EC 2.3.1.179, 2.3.1.41). Catalysed by 3-oxoacyl-[acyl-carrier-protein] synthase I: BC1001_2678, BC1001_2682; 3-oxoacyl-[acyl-carrier-protein] synthase II: BC1001_2545, BC1001_2679.
(18) 3-Oxododecanoyl-[acp] <=> (3R)-3-Hydroxydodecanoyl-[acyl-carrier protein]. (3R)-3-Hydroxydodecanoyl-[acyl-carrier protein] + NADP+ <=> 3-Oxododecanoyl-[acp] + NADPH + H+ (R04964, EC 1.1.1.100). Catalysed by 3-oxoacyl-[acyl-carrier protein] reductase: BC1001_0554, BC1001_0858, BC1001_1012, BC1001_1042, BC1001_1232, BC1001_1425, BC1001_1570, BC1001_2547, BC1001_2680, BC1001_3439, BC1001_4361, BC1001_4379.
(19) (3R)-3-Hydroxydodecanoyl-[acyl-carrier protein] <=> trans-Dodec-2-enoyl-[acp]. (3R)-3-Hydroxydodecanoyl-[acyl-carrier protein] <=> trans-Dodec-2-enoyl-[acp] + H2O (R04965, EC 4.2.1.59). Catalysed by 3-hydroxyacyl-[acyl-carrier-protein] dehydratase: BC1001_2153, BC1001_3442.
(20) trans-Dodec-2-enoyl-[acp] <=> Dodecanoyl-[acyl-carrier protein]. Dodecanoyl-[acyl-carrier protein] + NAD+ <=> trans-Dodec-2-enoyl-[acp] + NADH + H+ (R04724, EC 1.3.1.9). Catalysed by enoyl-[acyl-carrier protein] reductase / trans-2-enoyl-CoA reductase (NAD+): BC1001_1626.
(21) Dodecanoyl-[acyl-carrier protein] + Malonyl-[acyl-carrier protein] => 3-Oxotetradecanoyl-[acp]. Dodecanoyl-[acyl-carrier protein] + Malonyl-[acyl-carrier protein] <=> 3-Oxotetradecanoyl-[acp] + CO2 + Acyl-carrier protein (R04726, EC 2.3.1.179, 2.3.1.41). Catalysed by 3-oxoacyl-[acyl-carrier-protein] synthase I: BC1001_2678, BC1001_2682; 3-oxoacyl-[acyl-carrier-protein] synthase II: BC1001_2545, BC1001_2679.
(22) 3-Oxotetradecanoyl-[acp] <=> (3R)-3-Hydroxytetradecanoyl-[acyl-carrier protein]. (3R)-3-Hydroxytetradecanoyl-[acyl-carrier protein] + NADP+ <=> 3-Oxotetradecanoyl-[acp] + NADPH + H+ (R04566, EC 1.1.1.100). Catalysed by 3-oxoacyl-[acyl-carrier protein] reductase: BC1001_0554, BC1001_0858, BC1001_1012, BC1001_1042, BC1001_1232, BC1001_1425, BC1001_1570, BC1001_2547, BC1001_2680, BC1001_3439, BC1001_4361, BC1001_4379.
(23) (3R)-3-Hydroxytetradecanoyl-[acyl-carrier protein] <=> trans-Tetradec-2-enoyl-[acp]. (3R)-3-Hydroxytetradecanoyl-[acyl-carrier protein] <=> trans-Tetradec-2-enoyl-[acp] + H2O (R04568, EC 4.2.1.59). Catalysed by 3-hydroxyacyl-[acyl-carrier-protein] dehydratase: BC1001_2153, BC1001_3442.
(24) trans-Tetradec-2-enoyl-[acp] <=> Tetradecanoyl-[acp]. Tetradecanoyl-[acp] + NAD+ <=> trans-Tetradec-2-enoyl-[acp] + NADH + H+ (R04966, EC 1.3.1.9). Catalysed by enoyl-[acyl-carrier protein] reductase / trans-2-enoyl-CoA reductase (NAD+): BC1001_1626.
(25) Tetradecanoyl-[acp] + Malonyl-[acyl-carrier protein] => 3-Oxohexadecanoyl-[acp]. Tetradecanoyl-[acp] + Malonyl-[acyl-carrier protein] <=> 3-Oxohexadecanoyl-[acp] + CO2 + Acyl-carrier protein (R04968, EC 2.3.1.179, 2.3.1.41). Catalysed by 3-oxoacyl-[acyl-carrier-protein] synthase I: BC1001_2678, BC1001_2682; 3-oxoacyl-[acyl-carrier-protein] synthase II: BC1001_2545, BC1001_2679.
(26) 3-Oxohexadecanoyl-[acp] <=> (3R)-3-Hydroxypalmitoyl-[acyl-carrier protein]. (3R)-3-Hydroxypalmitoyl-[acyl-carrier protein] + NADP+ <=> 3-Oxohexadecanoyl-[acp] + NADPH + H+ (R04543, EC 1.1.1.100). Catalysed by 3-oxoacyl-[acyl-carrier protein] reductase: BC1001_0554, BC1001_0858, BC1001_1012, BC1001_1042, BC1001_1232, BC1001_1425, BC1001_1570, BC1001_2547, BC1001_2680, BC1001_3439, BC1001_4361, BC1001_4379.
(27) (3R)-3-Hydroxypalmitoyl-[acyl-carrier protein] <=> trans-Hexadec-2-enoyl-[acp]. (3R)-3-Hydroxypalmitoyl-[acyl-carrier protein] <=> trans-Hexadec-2-enoyl-[acp] + H2O (R04544, EC 4.2.1.59). Catalysed by 3-hydroxyacyl-[acyl-carrier-protein] dehydratase: BC1001_2153, BC1001_3442.
(28) trans-Hexadec-2-enoyl-[acp] <=> Hexadecanoyl-[acp]. Hexadecanoyl-[acp] + NAD+ <=> trans-Hexadec-2-enoyl-[acp] + NADH + H+ (R04969, EC 1.3.1.9). Catalysed by enoyl-[acyl-carrier protein] reductase / trans-2-enoyl-CoA reductase (NAD+): BC1001_1626.

## Fatty acid biosynthesis, initiation (module M00082, complete in this genome)
(1) Acetyl-CoA <=> Malonyl-CoA. ATP + Acetyl-CoA + HCO3- <=> ADP + Orthophosphate + Malonyl-CoA (R00742, EC 6.4.1.2). Catalysed by acetyl-CoA carboxylase, biotin carboxylase subunit: BC1001_3066; acetyl-CoA carboxylase carboxyl transferase subunit alpha: BC1001_2222; acetyl-CoA carboxylase carboxyl transferase subunit beta: BC1001_4907; acetyl-CoA carboxylase biotin carboxyl carrier protein: BC1001_3065.
(2) Malonyl-CoA => Malonyl-[acyl-carrier protein]. Malonyl-CoA + Acyl-carrier protein <=> CoA + Malonyl-[acyl-carrier protein] (R01626, EC 2.3.1.39). Catalysed by [acyl-carrier-protein] S-malonyltransferase: BC1001_2548.
(3) From the substrate of step 1: Acetyl-CoA => Acetyl-[acyl-carrier protein]. Reaction R01624. No gene is listed for this step.
(4) Acetyl-[acyl-carrier protein] + Malonyl-[acyl-carrier protein] => Acetoacetyl-[acp]. Reaction R04355 (BC1001_2678, BC1001_2682, BC1001_2545, BC1001_2679), as in step 1 of module M00083.
Alternative to steps 3-4: Acetyl-CoA + Malonyl-[acyl-carrier protein] => Acetoacetyl-[acp]. Acetyl-CoA + Malonyl-[acyl-carrier protein] <=> Acetoacetyl-[acp] + CoA + CO2 (R10707, EC 2.3.1.180). Catalysed by 3-oxoacyl-[acyl-carrier-protein] synthase III: BC1001_2549.

## Further reactions
Hexadecanoic acid => Palmitoyl-CoA. ATP + Hexadecanoic acid + CoA <=> AMP + Palmitoyl-CoA + Diphosphate (R01280, EC 6.2.1.3). Catalysed by long-chain-fatty-acid---CoA ligase: BC1001_1314, BC1001_1422, BC1001_2860, BC1001_3121.
Acyl-[acyl-carrier protein] + Malonyl-[acyl-carrier protein] => 3-Oxoacyl-[acyl-carrier protein]. Acyl-[acyl-carrier protein] + Malonyl-[acyl-carrier protein] <=> 3-Oxoacyl-[acyl-carrier protein] + CO2 + Acyl-carrier protein (R02768, EC 2.3.1.179, 2.3.1.41). Catalysed by 3-oxoacyl-[acyl-carrier-protein] synthase I: BC1001_2678, BC1001_2682; 3-oxoacyl-[acyl-carrier-protein] synthase II: BC1001_2545, BC1001_2679.
3-Oxoacyl-[acyl-carrier protein] <=> (3R)-3-Hydroxyacyl-[acyl-carrier protein]. (3R)-3-Hydroxyacyl-[acyl-carrier protein] + NADP+ <=> 3-Oxoacyl-[acyl-carrier protein] + NADPH + H+ (R02767, EC 1.1.1.100). Catalysed by 3-oxoacyl-[acyl-carrier protein] reductase: BC1001_0554, BC1001_0858, BC1001_1012, BC1001_1042, BC1001_1232, BC1001_1425, BC1001_1570, BC1001_2547, BC1001_2680, BC1001_3439, BC1001_4361, BC1001_4379.
(3R)-3-Hydroxyacyl-[acyl-carrier protein] <=> trans-2,3-Dehydroacyl-[acyl-carrier protein]. (3R)-3-Hydroxyacyl-[acyl-carrier protein] <=> trans-2,3-Dehydroacyl-[acyl-carrier protein] + H2O (R10208, EC 4.2.1.59). Catalysed by 3-hydroxyacyl-[acyl-carrier-protein] dehydratase: BC1001_2153, BC1001_3442.
trans-2,3-Dehydroacyl-[acyl-carrier protein] <=> Acyl-[acyl-carrier protein]. Acyl-[acyl-carrier protein] + NAD+ <=> trans-2,3-Dehydroacyl-[acyl-carrier protein] + NADH + H+ (R01403, EC 1.3.1.9). Catalysed by enoyl-[acyl-carrier protein] reductase / trans-2-enoyl-CoA reductase (NAD+): BC1001_1626.
Hexadecanoyl-[acp] + Malonyl-[acyl-carrier protein] => 3-Oxostearoyl-[acp]. Hexadecanoyl-[acp] + Malonyl-[acyl-carrier protein] <=> 3-Oxostearoyl-[acp] + Acyl-carrier protein + CO2 (R07762, EC 2.3.1.179, 2.3.1.41). Catalysed by 3-oxoacyl-[acyl-carrier-protein] synthase I: BC1001_2678, BC1001_2682; 3-oxoacyl-[acyl-carrier-protein] synthase II: BC1001_2545, BC1001_2679.
3-Oxostearoyl-[acp] <=> (3R)-3-Hydroxyoctadecanoyl-[acyl-carrier protein]. 3-Oxostearoyl-[acp] + NADPH + H+ <=> (3R)-3-Hydroxyoctadecanoyl-[acyl-carrier protein] + NADP+ (R07763, EC 1.1.1.100). Catalysed by 3-oxoacyl-[acyl-carrier protein] reductase: BC1001_0554, BC1001_0858, BC1001_1012, BC1001_1042, BC1001_1232, BC1001_1425, BC1001_1570, BC1001_2547, BC1001_2680, BC1001_3439, BC1001_4361, BC1001_4379.
(3R)-3-Hydroxyoctadecanoyl-[acyl-carrier protein] <=> (2E)-Octadecenoyl-[acp]. (3R)-3-Hydroxyoctadecanoyl-[acyl-carrier protein] <=> (2E)-Octadecenoyl-[acp] + H2O (R07764, EC 2.3.1.-, 4.2.1.-). Catalysed by 3-hydroxyacyl-[acyl-carrier-protein] dehydratase: BC1001_2153, BC1001_3442.
Long-chain fatty acid => Long-chain acyl-CoA. ATP + Long-chain fatty acid + CoA <=> AMP + Diphosphate + Long-chain acyl-CoA (R00390, EC 6.2.1.3). Catalysed by long-chain-fatty-acid---CoA ligase: BC1001_1314, BC1001_1422, BC1001_2860, BC1001_3121.

## Other genes on the map
BC1001_2546: acyl carrier protein [K02078]
BC1001_2690: phosphopantetheine-binding protein protein [K02078]
BC1001_2691: phosphopantetheine-binding protein protein [K02078]

## Modules complete in this genome
beta-Oxidation, acyl-CoA synthesis (M00086)
Fatty acid biosynthesis, initiation (M00082)
Fatty acid biosynthesis, elongation (M00083)
